# Biosynthesis of secondary metabolites - Scyliorhinus canicula (smaller spotted catshark) (part 1 of 2)
KEGG pathway scau01110
Organism: Scyliorhinus canicula (smaller spotted catshark) (Eukaryotes > Animals > other Vertebrates > Cartilaginous fishes)
Projected from a reference pathway through KEGG orthologs, so not all of it need apply to this organism.
Class: Pathway map

## Ergocalciferol biosynthesis, FPP => ergosterol/ergocalciferol (module M00102, partly present)
1. trans,trans-Farnesyl diphosphate <=> Presqualene diphosphate. 2 trans,trans-Farnesyl diphosphate <=> Diphosphate + Presqualene diphosphate (R00702, EC 2.5.1.21). Catalysed by farnesyl-diphosphate farnesyltransferase: fdft1 (119976902).
2. Presqualene diphosphate <=> Squalene. Presqualene diphosphate + NADPH + H+ <=> Diphosphate + Squalene + NADP+ (R02872, EC 2.5.1.21). Catalysed by farnesyl-diphosphate farnesyltransferase: fdft1.
3. Squalene <=> (S)-2,3-Epoxysqualene. Squalene + Oxygen + [Reduced NADPH---hemoprotein reductase] <=> (S)-2,3-Epoxysqualene + [Oxidized NADPH---hemoprotein reductase] + H2O (R02874, EC 1.14.14.17). Catalysed by squalene monooxygenase: sqlea (119972791).
4. (S)-2,3-Epoxysqualene <=> Lanosterol (R03199, EC 5.4.99.7). Catalysed by lanosterol synthase: lss (119958184).
5. Lanosterol <=> 4,4-Dimethyl-5alpha-cholesta-8,14,24-trien-3beta-ol. Lanosterol + 3 [Reduced NADPH---hemoprotein reductase] + 3 Oxygen <=> 4,4-Dimethyl-5alpha-cholesta-8,14,24-trien-3beta-ol + Formate + 3 [Oxidized NADPH---hemoprotein reductase] + 4 H2O (R05640, EC 1.14.14.154). Catalysed by sterol 14alpha-demethylase: cyp51a1 (119966369).
6. 4,4-Dimethyl-5alpha-cholesta-8,14,24-trien-3beta-ol <=> 14-Demethyllanosterol. 14-Demethyllanosterol + NADP+ <=> 4,4-Dimethyl-5alpha-cholesta-8,14,24-trien-3beta-ol + NADPH + H+ (R05639, EC 1.3.1.70). Catalysed by Delta14-sterol reductase: tm7sf2 (119958980); Delta14-sterol reductase (lamin-B receptor): 119966918.
7. 14-Demethyllanosterol <=> 4alpha-Methylzymosterol-4-carboxylate. Reaction R07509. No gene is listed for this step.
8. 4alpha-Methylzymosterol-4-carboxylate <=> 3-Keto-4-methylzymosterol. 4alpha-Methylzymosterol-4-carboxylate + NADP+ <=> 3-Keto-4-methylzymosterol + NADPH + H+ + CO2 (R07494, EC 1.1.1.170). Catalysed by sterol-4alpha-carboxylate 3-dehydrogenase (decarboxylating): nsdhl (119951763).
9. 3-Keto-4-methylzymosterol <=> 4alpha-Methylzymosterol. 3-Keto-4-methylzymosterol + NADPH + H+ <=> 4alpha-Methylzymosterol + NADP+ (R07495, EC 1.1.1.270). Catalysed by 17beta-estradiol 17-dehydrogenase / 3beta-hydroxysteroid 3-dehydrogenase: hsd17b7 (119964857).
10. 4alpha-Methylzymosterol <=> 4alpha-Carboxy-5alpha-cholesta-8,24-dien-3beta-ol. Reaction R12403. No gene is listed for this step.
11. 4alpha-Carboxy-5alpha-cholesta-8,24-dien-3beta-ol <=> Zymosterone. 4alpha-Carboxy-5alpha-cholesta-8,24-dien-3beta-ol + NADP+ <=> Zymosterone + NADPH + H+ + CO2 (R12404, EC 1.1.1.170). Catalysed by sterol-4alpha-carboxylate 3-dehydrogenase (decarboxylating): nsdhl.
12. Zymosterone <=> Zymosterol. Zymosterone + NADPH + H+ <=> Zymosterol + NADP+ (R12405, EC 1.1.1.270). Catalysed by 17beta-estradiol 17-dehydrogenase / 3beta-hydroxysteroid 3-dehydrogenase: hsd17b7.
13. Zymosterol <=> Fecosterol. Reaction R04427. No gene is listed for this step.
14. Fecosterol => Episterol. Reaction R07497. No gene is listed for this step.
15. Episterol <=> 5-Dehydroepisterol. Episterol + 2 Ferrocytochrome b5 + Oxygen + 2 H+ <=> 5-Dehydroepisterol + 2 Ferricytochrome b5 + 2 H2O (R07491, EC 1.14.19.20). Catalysed by Delta7-sterol 5-desaturase: sc5d (119953962).
16. 5-Dehydroepisterol <=> Ergosta-5,7,22,24(28)-tetraen-3beta-ol. Reaction R07506. No gene is listed for this step.
17. Ergosta-5,7,22,24(28)-tetraen-3beta-ol <=> Ergosterol. Reaction R05641. No gene is listed for this step.
18. Ergosterol => Vitamin D2. Ergosterol + hn <=> Vitamin D2 (R03677). Non-enzymatic.

## Heme biosynthesis, plants and bacteria, glutamate => heme (module M00121, partly present)
1. L-Glutamate <=> L-Glutamyl-tRNA(Glu). tRNA(Glu) + L-Glutamate + ATP <=> L-Glutamyl-tRNA(Glu) + Diphosphate + AMP (R05578, EC 6.1.1.17). Catalysed by glutamyl-tRNA synthetase: ears2 (119978551); bifunctional glutamyl/prolyl-tRNA synthetase: eprs1 (119973595).
2. L-Glutamyl-tRNA(Glu) <=> (S)-4-Amino-5-oxopentanoate. Reaction R04109. No gene is listed for this step.
3. (S)-4-Amino-5-oxopentanoate <=> 5-Aminolevulinate. Reaction R02272. No gene is listed for this step.
4. 5-Aminolevulinate <=> Porphobilinogen. 2 5-Aminolevulinate <=> Porphobilinogen + 2 H2O (R00036, EC 4.2.1.24). Catalysed by porphobilinogen synthase: alad (119955727).
5. Porphobilinogen <=> Hydroxymethylbilane. 4 Porphobilinogen + H2O <=> Hydroxymethylbilane + 4 Ammonia (R00084, EC 2.5.1.61). Catalysed by hydroxymethylbilane synthase: hmbsb (119953965).
6. Hydroxymethylbilane <=> Uroporphyrinogen III. Hydroxymethylbilane <=> Uroporphyrinogen III + H2O (R03165, EC 4.2.1.75). Catalysed by uroporphyrinogen-III synthase: uros (119950871).
7. Uroporphyrinogen III <=> Coproporphyrinogen III. Uroporphyrinogen III <=> Coproporphyrinogen III + 4 CO2 (R03197, EC 4.1.1.37). Catalysed by uroporphyrinogen decarboxylase: urod (119964514).
8. Coproporphyrinogen III <=> Protoporphyrinogen IX. Coproporphyrinogen III + Oxygen <=> Protoporphyrinogen IX + 2 CO2 + 2 H2O (R03220, EC 1.3.3.3). Catalysed by coproporphyrinogen III oxidase: cpox (119968830).
9. Protoporphyrinogen IX => Protoporphyrin. Reaction R03222 or R09489 or R12605. No gene is listed for this step.
10. Protoporphyrin <=> Heme. Protoporphyrin + Fe2+ <=> Heme + 2 H+ (R00310, EC 4.98.1.1). Catalysed by protoporphyrin/coproporphyrin ferrochelatase: fech (119962667).

## Photorespiration (module M00532, partly present)
1. D-Ribulose 1,5-bisphosphate <=> 2-Phosphoglycolate + 3-Phospho-D-glycerate. Reaction R03140. No gene is listed for this step.
2. 2-Phosphoglycolate <=> Glycolate. 2-Phosphoglycolate + H2O <=> Glycolate + Orthophosphate (R01334, EC 3.1.3.18). Catalysed by phosphoglycolate phosphatase: pgp (119978779).
3. Glycolate + Oxygen <=> Glyoxylate + Hydrogen peroxide (R00475, EC 1.1.3.15). Catalysed by (S)-2-hydroxy-acid oxidase: hao2 (119968949), hao1 (119971156).
4. Hydrogen peroxide <=> Oxygen. 2 Hydrogen peroxide <=> Oxygen + 2 H2O (R00009, EC 1.11.1.6). Catalysed by catalase: cat (119971618).
5. From the product of step 3: Glyoxylate + L-Glutamate <=> 2-Oxoglutarate + Glycine. Glycine + 2-Oxoglutarate <=> Glyoxylate + L-Glutamate (R00372, EC 2.6.1.44). Catalysed by alanine-glyoxylate transaminase / serine-glyoxylate transaminase / serine-pyruvate transaminase: agxta (119976199).
- Alternative to step 5: Glyoxylate => Glycine. L-Alanine + Glyoxylate <=> Pyruvate + Glycine (R00369, EC 2.6.1.44). Catalysed by alanine-glyoxylate transaminase / serine-glyoxylate transaminase / serine-pyruvate transaminase: agxta.
6. Glycine <=> L-Serine. 5,10-Methylenetetrahydrofolate + Glycine + H2O <=> Tetrahydrofolate + L-Serine (R00945, EC 2.1.2.1). Catalysed by glycine hydroxymethyltransferase: shmt1 (119978645).
7. L-Serine + Glyoxylate <=> Hydroxypyruvate + Glycine (R00588, EC 2.6.1.45). Catalysed by alanine-glyoxylate transaminase / serine-glyoxylate transaminase / serine-pyruvate transaminase: agxta.
8. Hydroxypyruvate <=> D-Glycerate. Reaction R01388 or R01392. No gene is listed for this step.
9. D-Glycerate <=> 3-Phospho-D-glycerate. Reaction R01514. No gene is listed for this step.
10. From the product of step 7: Glycine <=> Ammonia. Glycine + Tetrahydrofolate + NAD+ <=> 5,10-Methylenetetrahydrofolate + Ammonia + CO2 + NADH + H+ (R01221, EC 1.4.1.27). Catalysed by glycine cleavage system P protein (glycine dehydrogenase): gldc (119970158); dihydrolipoyl dehydrogenase: dld (119973777); glycine cleavage system T protein (aminomethyltransferase): amt (119973166); glycine cleavage system H protein: 119971161.

## C5 isoprenoid biosynthesis, mevalonate pathway (module M00095, partly present)
1. Acetyl-CoA <=> Acetoacetyl-CoA. 2 Acetyl-CoA <=> CoA + Acetoacetyl-CoA (R00238, EC 2.3.1.16, 2.3.1.9). Catalysed by acetyl-CoA C-acetyltransferase: acat2 (119969093), acat1 (119977284); acetyl-CoA acyltransferase 2: acaa2 (119962640); acetyl-CoA acyltransferase: hadhb (119967473); acetyl-CoA acyltransferase 1: acaa1 (119966596).
2. Acetoacetyl-CoA + Acetyl-CoA <=> (S)-3-Hydroxy-3-methylglutaryl-CoA. (S)-3-Hydroxy-3-methylglutaryl-CoA + CoA <=> Acetyl-CoA + H2O + Acetoacetyl-CoA (R01978, EC 2.3.3.10). Catalysed by hydroxymethylglutaryl-CoA synthase: hmgcs1 (119970769).
3. (S)-3-Hydroxy-3-methylglutaryl-CoA <=> (R)-Mevalonate. (R)-Mevalonate + CoA + 2 NADP+ <=> (S)-3-Hydroxy-3-methylglutaryl-CoA + 2 NADPH + 2 H+ (R02082, EC 1.1.1.34). Catalysed by hydroxymethylglutaryl-CoA reductase (NADPH): hmgcra (119970603).
4. (R)-Mevalonate <=> (R)-5-Phosphomevalonate. ATP + (R)-Mevalonate <=> ADP + (R)-5-Phosphomevalonate (R02245, EC 2.7.1.36). Catalysed by mevalonate kinase: mvk (119978286).
5. (R)-5-Phosphomevalonate <=> (R)-5-Diphosphomevalonate. Reaction R03245. No gene is listed for this step.
6. (R)-5-Diphosphomevalonate <=> Isopentenyl diphosphate. ATP + (R)-5-Diphosphomevalonate <=> ADP + Orthophosphate + Isopentenyl diphosphate + CO2 (R01121, EC 4.1.1.33). Catalysed by diphosphomevalonate decarboxylase: mvda (119971214).
7. Isopentenyl diphosphate <=> Dimethylallyl diphosphate (R01123, EC 5.3.3.2). Catalysed by isopentenyl-diphosphate Delta-isomerase: idi1 (119966514).

## Ornithine-ammonia cycle (module M00978, partly present)
1. Ammonia <=> L-Glutamine. ATP + L-Glutamate + Ammonia <=> ADP + Orthophosphate + L-Glutamine (R00253, EC 6.3.1.2). Catalysed by glutamine synthetase: 119955743, 119964998.
2. L-Glutamine <=> Carbamoyl phosphate. 2 ATP + L-Glutamine + HCO3- + H2O <=> 2 ADP + Orthophosphate + L-Glutamate + Carbamoyl phosphate (R00575, EC 6.3.5.5). Catalysed by carbamoyl-phosphate synthase / aspartate carbamoyltransferase / dihydroorotase: cad (119967460).
3. Carbamoyl phosphate <=> L-Citrulline. Carbamoyl phosphate + L-Ornithine <=> Orthophosphate + L-Citrulline (R01398, EC 2.1.3.3). Catalysed by ornithine carbamoyltransferase: otc (119969020).
4. L-Citrulline <=> N-(L-Arginino)succinate. ATP + L-Citrulline + L-Aspartate <=> AMP + Diphosphate + N-(L-Arginino)succinate (R01954, EC 6.3.4.5). Catalysed by argininosuccinate synthase: ass1 (119955869).
5. N-(L-Arginino)succinate <=> L-Arginine. N-(L-Arginino)succinate <=> Fumarate + L-Arginine (R01086, EC 4.3.2.1). Catalysed by argininosuccinate lyase: asl (119974832).
6. L-Arginine <=> CO2 + Ammonia. Reaction R13308. No gene is listed for this step.

## C10-C20 isoprenoid biosynthesis, bacteria (module M00364, partly present)
1. Dimethylallyl diphosphate + Isopentenyl diphosphate <=> Geranyl diphosphate. Dimethylallyl diphosphate + Isopentenyl diphosphate <=> Diphosphate + Geranyl diphosphate (R01658, EC 2.5.1.1). Catalysed by geranylgeranyl diphosphate synthase, type III: ggps1 (119967696).
2. Geranyl diphosphate + Isopentenyl diphosphate <=> trans,trans-Farnesyl diphosphate. Geranyl diphosphate + Isopentenyl diphosphate <=> Diphosphate + trans,trans-Farnesyl diphosphate (R02003, EC 2.5.1.10). Catalysed by geranylgeranyl diphosphate synthase, type III: ggps1.
3. trans,trans-Farnesyl diphosphate + Isopentenyl diphosphate <=> Geranylgeranyl diphosphate. trans,trans-Farnesyl diphosphate + Isopentenyl diphosphate <=> Diphosphate + Geranylgeranyl diphosphate (R02061, EC 2.5.1.29). Catalysed by geranylgeranyl diphosphate synthase, type III: ggps1.

## Further reactions
- Obtusifoliol <=> 4alpha-Methyl-5alpha-ergosta-8,14,24(28)-trien-3beta-ol. Obtusifoliol + 3 [Reduced NADPH---hemoprotein reductase] + 3 Oxygen <=> 4alpha-Methyl-5alpha-ergosta-8,14,24(28)-trien-3beta-ol + Formate + 3 [Oxidized NADPH---hemoprotein reductase] + 4 H2O (R05731, EC 1.14.14.154). Catalysed by sterol 14alpha-demethylase: cyp51a1.
- 4alpha-Methyl-5alpha-ergosta-8,14,24(28)-trien-3beta-ol <=> 4alpha-Methylfecosterol. 4alpha-Methyl-5alpha-ergosta-8,14,24(28)-trien-3beta-ol + NADPH + H+ <=> 4alpha-Methylfecosterol + NADP+ (R07483, EC 1.3.1.70). Catalysed by Delta14-sterol reductase: tm7sf2.
- 4alpha-Methylfecosterol <=> 24-Methylenelophenol (R07484, EC 5.3.3.5). Catalysed by cholestenol Delta-isomerase: ebp (119955736).
- Delta7-Avenasterol <=> 5-Dehydroavenasterol. Delta7-Avenasterol + 2 Ferrocytochrome b5 + Oxygen + 2 H+ <=> 5-Dehydroavenasterol + 2 Ferricytochrome b5 + 2 H2O (R07486, EC 1.14.19.20). Catalysed by Delta7-sterol 5-desaturase: sc5d.
- 5-Dehydroavenasterol <=> Isofucosterol (R07487, EC 1.3.1.21). Catalysed by 7-dehydrocholesterol reductase: dhcr7 (119971984).
- Isofucosterol <=> beta-Sitosterol. Isofucosterol + NADPH + H+ <=> beta-Sitosterol + NADP+ (R07488, EC 1.3.1.-). Catalysed by Delta24-sterol reductase: dhcr24 (119964490).
- 5-Dehydroepisterol <=> 24-Methylenecholesterol (R07492, EC 1.3.1.21). Catalysed by 7-dehydrocholesterol reductase: dhcr7.
- 24-Methylenecholesterol <=> Campesterol. 24-Methylenecholesterol + NADPH + H+ <=> Campesterol + NADP+ (R07493, EC 1.3.1.-). Catalysed by Delta24-sterol reductase: dhcr24.
- OPC8-CoA <=> trans-2-Enoyl-OPC8-CoA. OPC8-CoA + FAD <=> trans-2-Enoyl-OPC8-CoA + FADH2 (R07888, EC 1.3.3.6). Catalysed by acyl-CoA oxidase: acox1 (119953265), acox3 (119963286).
- 3-Oxo-OPC8-CoA <=> OPC6-CoA. OPC6-CoA + Acetyl-CoA <=> CoA + 3-Oxo-OPC8-CoA (R07891, EC 2.3.1.16). Catalysed by acetyl-CoA acyltransferase 1: acaa1.
- OPC6-CoA <=> trans-2-Enoyl-OPC6-CoA. OPC6-CoA + FAD <=> trans-2-Enoyl-OPC6-CoA + FADH2 (R07892, EC 1.3.3.6). Catalysed by acyl-CoA oxidase: acox1, acox3.
- 3-Oxo-OPC6-CoA <=> OPC4-CoA. OPC4-CoA + Acetyl-CoA <=> CoA + 3-Oxo-OPC6-CoA (R07895, EC 2.3.1.16). Catalysed by acetyl-CoA acyltransferase 1: acaa1.
- OPC4-CoA <=> trans-2-Enoyl-OPC4-CoA. OPC4-CoA + FAD <=> trans-2-Enoyl-OPC4-CoA + FADH2 (R07896, EC 1.3.3.6). Catalysed by acyl-CoA oxidase: acox1, acox3.
- 3-Oxo-OPC4-CoA <=> (+)-7-Isojasmonic acid CoA. (+)-7-Isojasmonic acid CoA + Acetyl-CoA <=> CoA + 3-Oxo-OPC4-CoA (R07899, EC 2.3.1.16). Catalysed by acetyl-CoA acyltransferase 1: acaa1.
- 3-Methyl-2-oxobutanoic acid <=> L-Valine. L-Valine + 2-Oxoglutarate <=> 3-Methyl-2-oxobutanoic acid + L-Glutamate (R01214, EC 2.6.1.42). Catalysed by branched-chain amino acid aminotransferase: bcat2 (119956303), bcat1 (119973266).
- (S)-3-Methyl-2-oxopentanoic acid <=> L-Isoleucine. L-Isoleucine + 2-Oxoglutarate <=> (S)-3-Methyl-2-oxopentanoic acid + L-Glutamate (R02199, EC 2.6.1.42). Catalysed by branched-chain amino acid aminotransferase: bcat2, bcat1.
- Riboflavin <=> FMN. ATP + Riboflavin <=> ADP + FMN (R00549, EC 2.7.1.26). Catalysed by riboflavin kinase: rfk (119970391).
- 4-Hydroxybenzoate + all-trans-Polyprenyl diphosphate <=> 4-Hydroxy-3-polyprenylbenzoate. all-trans-Polyprenyl diphosphate + 4-Hydroxybenzoate <=> 4-Hydroxy-3-polyprenylbenzoate + Diphosphate (R05000, EC 2.5.1.39). Catalysed by 4-hydroxybenzoate polyprenyltransferase: coq2 (119963100).
- 2-Methoxy-6-all-trans-polyprenyl-1,4-benzoquinol <=> 5-Methoxy-2-methyl-3-(all-trans-polyprenyl)benzene-1,4-diol. S-Adenosyl-L-methionine + 2-Methoxy-6-all-trans-polyprenyl-1,4-benzoquinol <=> S-Adenosyl-L-homocysteine + 5-Methoxy-2-methyl-3-(all-trans-polyprenyl)benzene-1,4-diol (R09737, EC 2.1.1.201). Catalysed by 2-methoxy-6-polyprenyl-1,4-benzoquinol methylase: coq5 (119963126).
- D-Mannose 6-phosphate <=> D-Mannose 1-phosphate (R01818, EC 5.4.2.8). Catalysed by phosphomannomutase: pmm2 (119978201).
- D-Mannose 1-phosphate <=> GDP-mannose. GTP + D-Mannose 1-phosphate <=> Diphosphate + GDP-mannose (R00885, EC 2.7.7.13). Catalysed by mannose-1-phosphate guanylyltransferase: gmppb (119973189).
- L-Tryptophan <=> Tryptamine. L-Tryptophan <=> Tryptamine + CO2 (R00685, EC 4.1.1.105, 4.1.1.28). Catalysed by aromatic-L-amino-acid/L-tryptophan decarboxylase: 119966288, 119966290.
- Citrate <=> cis-Aconitate. Citrate <=> cis-Aconitate + H2O (R01325, EC 4.2.1.3). Catalysed by aconitate hydratase: aco2 (119956403), aco1 (119970103).
- cis-Aconitate <=> Isocitrate. Isocitrate <=> cis-Aconitate + H2O (R01900, EC 4.2.1.3). Catalysed by aconitate hydratase: aco2, aco1.
- (S)-Malate <=> Oxaloacetate. (S)-Malate + NAD+ <=> Oxaloacetate + NADH + H+ (R00342, EC 1.1.1.37). Catalysed by malate dehydrogenase: mdh1ab (119971754); malate dehydrogenase: mdh2 (119974624).
- Amylose <=> Starch (R02110, EC 2.4.1.18). Catalysed by 1,4-alpha-glucan branching enzyme: gbe1b (119968715).
- L-Aspartate <=> beta-Alanine. L-Aspartate <=> beta-Alanine + CO2 (R00489, EC 4.1.1.15). Catalysed by glutamate decarboxylase: 119961926, gad3 (119965746), gad2 (119966453).
- dTDP-glucose <=> dTDP-4-oxo-6-deoxy-D-glucose. dTDP-glucose <=> dTDP-4-oxo-6-deoxy-D-glucose + H2O (R06513, EC 4.2.1.46). Catalysed by dTDP-glucose 4,6-dehydratase: tgds (119977122).
- Phenylpyruvate <=> L-Phenylalanine. L-Phenylalanine + 2-Oxoglutarate <=> Phenylpyruvate + L-Glutamate (R00694, EC 2.6.1.1, 2.6.1.5). Catalysed by tyrosine aminotransferase: tat (119971039); aspartate aminotransferase, cytoplasmic: got1 (119979243); aspartate aminotransferase, mitochondrial: 119971516.
- 24-Methylenecholesterol <=> 24-epi-Campesterol. 24-Methylenecholesterol + NADPH + H+ <=> 24-epi-Campesterol + NADP+ (R11096, EC 1.3.1.-). Catalysed by Delta24-sterol reductase: dhcr24.
- trans,trans-Farnesyl diphosphate <=> ditrans,polycis-Polyprenyl diphosphate. trans,trans-Farnesyl diphosphate + n Isopentenyl diphosphate <=> ditrans,polycis-Polyprenyl diphosphate + n Diphosphate (R05556, EC 2.5.1.87). Catalysed by ditrans,polycis-polyprenyl diphosphate synthase: dhdds (119966280); dehydrodolichyl diphosphate syntase complex subunit NUS1: nus1 (119967927).
- trans,trans-Farnesyl diphosphate <=> all-trans-Decaprenyl diphosphate. trans,trans-Farnesyl diphosphate + 7 Isopentenyl diphosphate <=> all-trans-Decaprenyl diphosphate + 7 Diphosphate (R09249, EC 2.5.1.91). Catalysed by decaprenyl-diphosphate synthase subunit 2: pdss2 (119967120).
- trans,trans-Farnesyl diphosphate <=> S-Farnesyl protein. trans,trans-Farnesyl diphosphate + Protein-cysteine <=> S-Farnesyl protein + Diphosphate (R09844, EC 2.5.1.58). Catalysed by protein farnesyltransferase subunit beta: fntb (119957245); protein farnesyltransferase/geranylgeranyltransferase type-1 subunit alpha: 119963473.
- S-Farnesyl protein <=> Protein C-terminal S-farnesyl-L-cysteine. S-Farnesyl protein + H2O <=> Protein C-terminal S-farnesyl-L-cysteine + Peptide (R09845, EC 3.4.24.84). Catalysed by STE24 endopeptidase: zmpste24 (119965842); intramembrane prenyl-peptidase: rce1a (119958865).
- Protein C-terminal S-farnesyl-L-cysteine <=> Protein C-terminal S-farnesyl-L-cysteine methyl ester. S-Adenosyl-L-methionine + Protein C-terminal S-farnesyl-L-cysteine <=> S-Adenosyl-L-homocysteine + Protein C-terminal S-farnesyl-L-cysteine methyl ester (R04496, EC 2.1.1.100). Catalysed by protein-S-isoprenylcysteine O-methyltransferase: 119950855.
- Farnesylcysteine <=> 2-trans,6-trans-Farnesal. Farnesylcysteine + Oxygen + H2O <=> 2-trans,6-trans-Farnesal + L-Cysteine + Hydrogen peroxide (R09562, EC 1.8.3.5, 1.8.3.6). Catalysed by prenylcysteine oxidase / farnesylcysteine lyase: 119957515.
- Lanosterol <=> 4,4-Dimethyl-5alpha-cholesta-8,14,24-trien-3beta-ol. Lanosterol + 6 Reduced ferredoxin + 6 H+ + 3 Oxygen <=> 4,4-Dimethyl-5alpha-cholesta-8,14,24-trien-3beta-ol + Formate + 6 Oxidized ferredoxin + 4 H2O (R12323, EC 1.14.15.36). Catalysed by sterol 14alpha-demethylase: cyp51a1.
- Zymosterol <=> 5alpha-Cholest-8-en-3beta-ol. Zymosterol + NADPH + H+ <=> 5alpha-Cholest-8-en-3beta-ol + NADP+ (R07498, EC 1.3.1.72). Catalysed by Delta24-sterol reductase: dhcr24.
- Acetyl-CoA + Oxaloacetate <=> Citrate. ATP + Citrate + CoA <=> ADP + Orthophosphate + Acetyl-CoA + Oxaloacetate (R00352, EC 2.3.3.8). Catalysed by ATP citrate (pro-S)-lyase: 119954563.
- Acetyl-CoA <=> Malonyl-CoA. ATP + Acetyl-CoA + HCO3- <=> ADP + Orthophosphate + Malonyl-CoA (R00742, EC 6.4.1.2). Catalysed by acetyl-CoA carboxylase / biotin carboxylase 2: acacb (119975920); acetyl-CoA carboxylase / biotin carboxylase 1: acaca (119974921).
- Acetaldehyde <=> Acetate. Acetaldehyde + NAD+ + H2O <=> Acetate + NADH + H+ (R00710, EC 1.2.1.3). Catalysed by aldehyde dehydrogenase family 9 member A1: 119964866; aldehyde dehydrogenase family 7 member A1: aldh7a1 (119970407).
- Acetate <=> Acetyl-CoA. ATP + Acetate + CoA <=> AMP + Diphosphate + Acetyl-CoA (R00235, EC 6.2.1.1). Catalysed by acetyl-CoA synthetase: 119951027, acss2 (119969599), acss1 (119970366), acss2l (119972275).
- Propanoyl-CoA + Acetyl-CoA <=> 2-Methylacetoacetyl-CoA. Propanoyl-CoA + Acetyl-CoA <=> CoA + 2-Methylacetoacetyl-CoA (R00927, EC 2.3.1.16). Catalysed by acetyl-CoA acyltransferase 2: acaa2; acetyl-CoA acyltransferase: hadhb; acetyl-CoA acyltransferase 1: acaa1.
- Very-long-chain acyl-CoA + Malonyl-CoA <=> Very-long-chain 3-oxoacyl-CoA. Very-long-chain acyl-CoA + Malonyl-CoA <=> Very-long-chain 3-oxoacyl-CoA + CO2 + CoA (R10825, EC 2.3.1.199). Catalysed by elongation of very long chain fatty acids protein 6: 119956069, elovl6 (119963292); elongation of very long chain fatty acids protein 2: elovl2 (119966012); elongation of very long chain fatty acids protein 5: 119956155, elovl5 (119967649); elongation of very long chain fatty acids protein 4: elovl8b (119964517), elovl4a (119967152); elongation of very long chain fatty acids protein 7: elovl7a (119962834).
- 4-Hydroxybenzoate + all-trans-Nonaprenyl diphosphate <=> 3-Nonaprenyl-4-hydroxybenzoate. all-trans-Nonaprenyl diphosphate + 4-Hydroxybenzoate <=> Diphosphate + 3-Nonaprenyl-4-hydroxybenzoate (R07273, EC 2.5.1.39). Catalysed by 4-hydroxybenzoate polyprenyltransferase: coq2.
- (9Z,12Z,15Z)-Octadecatrienoic acid <=> Stearidonic acid. (9Z,12Z,15Z)-Octadecatrienoic acid + Reduced acceptor + Oxygen <=> Stearidonic acid + Acceptor + 2 H2O (R07861, EC 1.14.19.-). Catalysed by acyl-CoA 6-desaturase (Delta-6 desaturase): 119971718.
- L-Aspartate <=> Oxaloacetate. L-Aspartate + 2-Oxoglutarate <=> Oxaloacetate + L-Glutamate (R00355, EC 2.6.1.1). Catalysed by aspartate aminotransferase, cytoplasmic: got1; aspartate aminotransferase, mitochondrial: 119971516.
- Pyruvate <=> Phosphoenolpyruvate. ATP + Pyruvate <=> ADP + Phosphoenolpyruvate (R00200, EC 2.7.1.40). Catalysed by pyruvate kinase: pkma (119956872).
- Pyruvate <=> Acetyl-CoA. Pyruvate + CoA + NAD+ <=> Acetyl-CoA + CO2 + NADH + H+ (R00209, EC 1.2.1.104). Catalysed by pyruvate dehydrogenase E1 component subunit alpha: 119969208; pyruvate dehydrogenase E1 component subunit beta: pdhb (119973058); dihydrolipoyl dehydrogenase: dld; pyruvate dehydrogenase E2 component (dihydrolipoyllysine-residue acetyltransferase): dlat (119953938).
- Sinapyl alcohol <=> Syringyl lignin (R03919, EC 1.11.1.7). Catalysed by peroxiredoxin 6: 119951436, prdx6 (119964891).
- 3,4-Dihydroxy-L-phenylalanine <=> Dopamine. 3,4-Dihydroxy-L-phenylalanine <=> Dopamine + CO2 (R02080, EC 4.1.1.28). Catalysed by aromatic-L-amino-acid/L-tryptophan decarboxylase: 119966288, 119966290.
- Dopamine <=> 3,4-Dihydroxyphenylacetaldehyde. Dopamine + H2O + Oxygen <=> 3,4-Dihydroxyphenylacetaldehyde + Ammonia + Hydrogen peroxide (R04300, EC 1.4.3.4). Catalysed by monoamine oxidase: 119958431.
- L-Tyrosine <=> 3-(4-Hydroxyphenyl)pyruvate. L-Tyrosine + 2-Oxoglutarate <=> 3-(4-Hydroxyphenyl)pyruvate + L-Glutamate (R00734, EC 2.6.1.1, 2.6.1.5). Catalysed by tyrosine aminotransferase: tat; aspartate aminotransferase, cytoplasmic: got1; aspartate aminotransferase, mitochondrial: 119971516.
- L-Tyrosine <=> Tyramine. L-Tyrosine <=> Tyramine + CO2 (R00736, EC 4.1.1.28). Catalysed by aromatic-L-amino-acid/L-tryptophan decarboxylase: 119966288, 119966290.
- L-Tyrosine <=> 3,4-Dihydroxy-L-phenylalanine. L-Tyrosine + Tetrahydrobiopterin + Oxygen <=> 3,4-Dihydroxy-L-phenylalanine + 4a-Hydroxytetrahydrobiopterin (R07212, EC 1.14.16.2). Catalysed by tyrosine 3-monooxygenase: th2 (119955218), th (119971657).
- Coniferyl alcohol <=> Guaiacyl lignin (R02596, EC 1.11.1.7). Catalysed by peroxiredoxin 6: 119951436, prdx6.
- 4-Coumaryl alcohol <=> p-Hydroxyphenyl lignin (R04007, EC 1.11.1.7). Catalysed by peroxiredoxin 6: 119951436, prdx6.
- Dimethylallyl diphosphate <=> tRNA containing 6-isopentenyladenosine. Dimethylallyl diphosphate + tRNA adenine <=> Diphosphate + tRNA containing 6-isopentenyladenosine (R01122, EC 2.5.1.75). Catalysed by tRNA dimethylallyltransferase: trit1 (119968941).
- Menaquinol <=> 2,3-Epoxymenaquinone. 2,3-Epoxymenaquinone + Gla protein + H2O <=> Menaquinol + Gla protein precursor + CO2 + Oxygen (R09991, EC 4.1.1.90). Catalysed by vitamin K-dependent gamma-carboxylase: ggcx (119957436).
- Menaquinone <=> 2,3-Epoxymenaquinone. 2,3-Epoxymenaquinone + Dithiothreitol <=> Menaquinone + Oxidized dithiothreitol + H2O (R09992, EC 1.17.4.4). Catalysed by vitamin-K-epoxide reductase (warfarin-sensitive): 119974830.
- Phylloquinone <=> Vitamin K1 epoxide. Phylloquinone + Oxidized dithiothreitol + H2O <=> Vitamin K1 epoxide + Dithiothreitol (R03511, EC 1.17.4.4). Catalysed by vitamin-K-epoxide reductase (warfarin-sensitive): 119974830.
- Phylloquinol <=> Vitamin K1 epoxide. Gla protein + Vitamin K1 epoxide + H2O <=> Gla protein precursor + Phylloquinol + CO2 + Oxygen (R05144, EC 4.1.1.90). Catalysed by vitamin K-dependent gamma-carboxylase: ggcx.
- L-Histidine <=> Histamine. L-Histidine <=> Histamine + CO2 (R01167, EC 4.1.1.22). Catalysed by histidine decarboxylase: hdc (119974209).
- 2-Oxoglutarate <=> Succinyl-CoA. 2-Oxoglutarate + CoA + NAD+ <=> Succinyl-CoA + CO2 + NADH + H+ (R08549, EC 1.2.1.105). Catalysed by 2-oxoglutarate dehydrogenase E1 component: ogdhl (119955998), 119957552; dihydrolipoyl dehydrogenase: dld; 2-oxoglutarate dehydrogenase E2 component (dihydrolipoamide succinyltransferase): dlst (119951308).
- L-Glutamate <=> L-Glutamyl 5-phosphate. ATP + L-Glutamate <=> ADP + L-Glutamyl 5-phosphate (R00239, EC 2.7.2.11). Catalysed by delta-1-pyrroline-5-carboxylate synthetase: aldh18a1 (119979621).
- L-Glutamate <=> N-Acetyl-L-glutamate. Acetyl-CoA + L-Glutamate <=> CoA + N-Acetyl-L-glutamate (R00259, EC 2.3.1.1). Catalysed by N-acetylglutamate synthase: nags (119954156).
- Uroporphyrinogen I <=> Coproporphyrinogen I. Uroporphyrinogen I <=> Coproporphyrinogen I + 4 CO2 (R04972, EC 4.1.1.37). Catalysed by uroporphyrinogen decarboxylase: urod.
- Heme <=> Heme O. Heme + H2O + trans,trans-Farnesyl diphosphate <=> Heme O + Diphosphate (R07411, EC 2.5.1.141). Catalysed by heme o synthase: cox10 (119953193).
- Heme O <=> Heme A. Heme O + H2O + 2 Acceptor <=> Heme A + 2 Reduced acceptor (R07412, EC 1.17.99.9). Catalysed by heme a synthase: cox15 (119979679).
- 3-Phospho-D-glycerate <=> 3-Phospho-D-glyceroyl phosphate. ATP + 3-Phospho-D-glycerate <=> ADP + 3-Phospho-D-glyceroyl phosphate (R01512, EC 2.7.2.3). Catalysed by phosphoglycerate kinase: pgk1 (119951913).
- 3-Phospho-D-glycerate <=> 3-Phosphonooxypyruvate. 3-Phospho-D-glycerate + NAD+ <=> 3-Phosphonooxypyruvate + NADH + H+ (R01513, EC 1.1.1.95). Catalysed by D-3-phosphoglycerate dehydrogenase / 2-oxoglutarate reductase: phgdh (119961918).
- L-Serine <=> Pyruvate. L-Serine <=> Pyruvate + Ammonia (R00220, EC 4.3.1.17, 4.3.1.19). Catalysed by threonine dehydratase: 119956084; L-serine/L-threonine ammonia-lyase: sdsl (119962698).
- L-Serine <=> O-Phospho-L-serine. O-Phospho-L-serine + H2O <=> L-Serine + Orthophosphate (R00582, EC 3.1.3.3). Catalysed by phosphoserine phosphatase: psph (119974786).
- O-Phospho-L-serine <=> 3-Phosphonooxypyruvate. O-Phospho-L-serine + 2-Oxoglutarate <=> 3-Phosphonooxypyruvate + L-Glutamate (R04173, EC 2.6.1.52). Catalysed by phosphoserine aminotransferase: psat1 (119970381).
- L-Cystathionine <=> L-Cysteine. L-Cystathionine + H2O <=> L-Cysteine + Ammonia + 2-Oxobutanoate (R01001, EC 4.4.1.1). Catalysed by cystathionine gamma-lyase: 119964646.
- L-Homocysteine <=> L-Methionine. 5-Methyltetrahydrofolate + L-Homocysteine <=> Tetrahydrofolate + L-Methionine (R00946, EC 2.1.1.13). Catalysed by 5-methyltetrahydrofolate--homocysteine methyltransferase: mtr (119974997).
- 2-Oxo-5-methylthiopentanoic acid <=> Homomethionine. 2-Oxo-5-methylthiopentanoic acid + L-Amino acid <=> Homomethionine + 2-Oxo acid (R08622, EC 2.6.1.-). Catalysed by branched-chain amino acid aminotransferase: bcat2, bcat1.
- L-Homocysteine <=> L-Methionine. Betaine + L-Homocysteine <=> N,N-Dimethylglycine + L-Methionine (R02821, EC 2.1.1.5). Catalysed by betaine-homocysteine S-methyltransferase: bhmt (119970632).
- L-Homocysteine <=> L-Methionine. S-Methyl-L-methionine + L-Homocysteine <=> 2 L-Methionine (R11063, EC 2.1.1.10). Catalysed by homocysteine S-methyltransferase: 119977128.
- D-Glycerate <=> 2-Phospho-D-glycerate. D-Glycerate + ATP <=> 2-Phospho-D-glycerate + ADP (R08572, EC 2.7.1.165). Catalysed by glycerate 2-kinase: glyctk (119973845).
- 2-Phospho-D-glycerate <=> Phosphoenolpyruvate. 2-Phospho-D-glycerate <=> Phosphoenolpyruvate + H2O (R00658, EC 4.2.1.11). Catalysed by enolase 1/2/3: eno1a (119979370), 119979701; enolase 4: eno4 (119950858).
- 2-Phospho-D-glycerate <=> 3-Phospho-D-glycerate (R01518, EC 5.4.2.11). Catalysed by 2,3-bisphosphoglycerate-dependent phosphoglycerate mutase: 119957404, pgam1b (119979729); bisphosphoglycerate/phosphoglycerate mutase: bpgm (119973314).
- Ammonia <=> L-Glutamine. L-Glutamine + H2O <=> L-Glutamate + Ammonia (R00256, EC 3.5.1.2, 6.3.5.5). Catalysed by glutaminase: 119958192, glsb (119961799); carbamoyl-phosphate synthase / aspartate carbamoyltransferase / dihydroorotase: cad.
- L-Proline <=> (S)-1-Pyrroline-5-carboxylate. L-Proline + Quinone <=> (S)-1-Pyrroline-5-carboxylate + Hydroquinone (R01253, EC 1.5.5.2). Catalysed by proline dehydrogenase: 119978345.
- ATP + Glycerol <=> ADP + sn-Glycerol 3-phosphate (R00847, EC 2.7.1.30). Catalysed by glycerol kinase: gk (119969065).
- ATP + Glycerone <=> ADP + Glycerone phosphate (R01011, EC 2.7.1.29). Catalysed by triose/dihydroxyacetone kinase / FAD-AMP lyase (cyclizing): tkfc (119971663).
- ADP <=> ATP. ATP + H2O <=> ADP + Orthophosphate (R00086, EC 3.6.1.15, 3.6.1.5, 3.6.1.-). Catalysed by adenosinetriphosphatase: 119955701; apyrase: 119955927, entpd3 (119972112); nucleoside-triphosphatase: ntpcr (119967678).
- ATP + 1-Acylglycerol <=> ADP + 1-Acyl-sn-glycerol 3-phosphate (R02757, EC 2.7.1.94). Catalysed by acylglycerol kinase: agk (119954855).
- Links 1-Acylglycerol and Glycerol. 1-Acylglycerol + H2O <=> Glycerol + Fatty acid (R01351, EC 3.1.1.23). Catalysed by abhydrolase domain-containing protein 16A: abhd16a (119976075).
- Links D-Glyceraldehyde and D-Glycerate. D-Glyceraldehyde + NAD+ + H2O <=> D-Glycerate + NADH + H+ (R01752, EC 1.2.1.3). Catalysed by aldehyde dehydrogenase family 9 member A1: 119964866; aldehyde dehydrogenase family 7 member A1: aldh7a1.
- Links Glycerol and Triacylglycerol. Glycerol + Fatty acid <=> Triacylglycerol (R01350, EC 3.1.1.34). Catalysed by lipoprotein lipase: 119953252, 119953372.
- Links Triacylglycerol and 1,2-Diacyl-sn-glycerol. Triacylglycerol + H2O <=> 1,2-Diacyl-sn-glycerol + Fatty acid (R02250, EC 3.1.1.3). Catalysed by bile salt-stimulated lipase: 119955532, 119965583; patatin-like phospholipase domain-containing protein 3: pnpla3 (119955149); patatin-like phospholipase domain-containing protein 2: pnpla2 (119971647); hepatic triacylglycerol lipase: lipca (119974604); endothelial lipase: 119962639.
- 1,2-Diacyl-sn-glycerol <=> Phosphatidate. Phosphatidate + H2O <=> 1,2-Diacyl-sn-glycerol + Orthophosphate (R02239, EC 3.1.3.4). Catalysed by phospholipid phosphatase: 119953258, 119957059, plpp1a (119962812), plpp3 (119964538); phosphatidate phosphatase LPIN: lpin1a (119967551), 119969615, lpin2 (119972460); diacylglycerol diphosphate phosphatase / phosphatidate phosphatase: plpp4 (119950726), 119957453.
- Phosphatidylserine <=> Phosphatidylethanolamine. Phosphatidylserine <=> Phosphatidylethanolamine + CO2 (R02055, EC 4.1.1.65). Catalysed by phosphatidylserine decarboxylase: pisd (119963970).
- Phosphatidate <=> 1-Acyl-sn-glycerol 3-phosphate. Phosphatidate + CoA <=> 1-Acyl-sn-glycerol 3-phosphate + Acyl-CoA (R02241, EC 2.3.1.51). Catalysed by lysophosphatidate acyltransferase: agpat2 (119955951); lysocardiolipin and lysophospholipid acyltransferase: lclat1 (119966948); lysophosphatidic acid acyltransferase / lysophosphatidylinositol acyltransferase: 119968708, agpat4 (119969606); lysophosphatidiate acyltransferase: agpat5 (119967637).
